KBase model GCF_001314305.1: Reactions with no subsystem (part 2 of 2)
Organism: Stenotrophomonas acidaminiphila
194 reactions and 179 genes.

94. 12-methyl-tetra-decanoyl-ACP:malonyl-[acyl-carrier-protein] C-acyltransferase (decarboxylating) (rxn05379_c0), EC 2.3.1.0
   Malonyl-acyl-carrierprotein- + 12-methyl-tetra-decanoyl-ACP => CO2 + ACP + 14-methyl-3-oxo-hexa-decanoyl-ACP  (cytosol)
   Genes: AOT14_RS05000 and AOT14_RS04975

95. 14-methyl-3-oxo-hexa-decanoyl-ACP:NADP+ oxidoreductase (rxn05380_c0), EC 1.1.1.0
   NADPH + H+ + 14-methyl-3-oxo-hexa-decanoyl-ACP <=> NADP + 14-methyl-3-hydroxy-hexa-decanoyl-ACP  (cytosol)
   Genes: AOT14_RS04990 and AOT14_RS03050 and AOT14_RS00190 and AOT14_RS10775

96. 14-methyl-3-hydroxy-hexa-decanoyl-ACP hydro-lyase (rxn05381_c0), EC 4.2.1.0
   14-methyl-3-hydroxy-hexa-decanoyl-ACP => H2O + 14-methyl-trans-hexa-dec-2-enoyl-ACP  (cytosol)

97. 14-methyl-trans-hexa-dec-2-enoyl-ACP:NADP+ oxidoreductase (A-specific) (rxn05382_c0), EC 1.3.1.0
   NADPH + H+ + 14-methyl-trans-hexa-dec-2-enoyl-ACP => NADP + 14-methyl-hexa-decanoyl-ACP  (cytosol)

98. citrate hydroxymutase (rxn00973_c0), EC 4.2.1.3
   Citrate <=> Isocitrate  (cytosol)
   Genes: AOT14_RS10780 and AOT14_RS10795

99. DNA replication (rxn13783_c0)
   => DNA replication  (cytosol)
   Genes: AOT14_RS11795 and AOT14_RS05945 and AOT14_RS12175 and AOT14_RS07980 and AOT14_RS11060 and AOT14_RS00020 and AOT14_RS11070 and AOT14_RS12040 and AOT14_RS00670 and AOT14_RS11035 and AOT14_RS00355 and AOT14_RS07975 and AOT14_RS05635 and AOT14_RS17485 and AOT14_RS00010 and AOT14_RS04900 and AOT14_RS05015 and AOT14_RS07085 and AOT14_RS00005 and AOT14_RS00730

100. rxn12008 (rxn12008_c0), EC 2.5.1.-
   Isopentenyldiphosphate + all-trans-Heptaprenyl diphosphate => PPi + H+ + Farnesylfarnesylgeraniol  (cytosol)
   Genes: AOT14_RS05585

101. aminopeptidase (rxn12637_c0), EC 3.4.13.18
   H2O + gly-asp-L <=> Glycine + L-Aspartate  (cytosol)
   Genes: (AOT14_RS12095 and AOT14_RS14980) or AOT14_RS14895 or AOT14_RS04060 or AOT14_RS16225 or AOT14_RS04060

102. Gly-Phe aminopeptidase (rxn12846_c0), EC 3.4.11.2
   H2O + Gly-Phe <=> Glycine + L-Phenylalanine  (cytosol)
   Genes: (AOT14_RS12095 and AOT14_RS14980) or AOT14_RS14895 or AOT14_RS04060 or AOT14_RS16225 or AOT14_RS04060

103. aminopeptidase (rxn12641_c0), EC 3.4.13.18
   H2O + L-alanylglycine <=> Glycine + L-Alanine  (cytosol)
   Genes: (AOT14_RS12095 and AOT14_RS14980) or AOT14_RS14895 or AOT14_RS04060 or AOT14_RS16225 or AOT14_RS04060

104. Gly-Try aminopeptidase (rxn12847_c0), EC 3.4.11.2
   H2O + Gly-Tyr <=> Glycine + L-Tyrosine  (cytosol)
   Genes: (AOT14_RS12095 and AOT14_RS14980) or AOT14_RS14895 or AOT14_RS04060 or AOT14_RS16225 or AOT14_RS04060

105. aminopeptidase (rxn12646_c0), EC 3.4.13.18
   H2O + Gly-Gln <=> Glycine + L-Glutamine  (cytosol)
   Genes: (AOT14_RS12095 and AOT14_RS14980) or AOT14_RS14895 or AOT14_RS04060 or AOT14_RS16225 or AOT14_RS04060

106. Gly-Cys aminopeptidase (rxn12844_c0), EC 3.4.11.2
   H2O + Gly-Cys <=> Glycine + L-Cysteine  (cytosol)
   Genes: (AOT14_RS12095 and AOT14_RS14980) or AOT14_RS14895 or AOT14_RS04060 or AOT14_RS16225 or AOT14_RS04060

107. methionyl aminopeptidase (rxn12634_c0)
   H2O + gly-glu-L <=> L-Glutamate + Glycine  (cytosol)
   Genes: (AOT14_RS12095 and AOT14_RS14980) or AOT14_RS14895 or AOT14_RS04060 or AOT14_RS16225 or AOT14_RS04060

108. 10-Formyltetrahydrofolate:L-glutamate ligase (ADP-forming) (rxn01210_c0), EC 6.3.2.12, 6.3.2.17
   ATP + L-Glutamate + 10-Formyltetrahydrofolate => ADP + Phosphate + H+ + 10-Formyl-THF-L-glutamate  (cytosol)
   Genes: AOT14_RS04485

109. methionyl aminopeptidase (rxn12640_c0)
   H2O + ala-L-glu-L <=> L-Glutamate + L-Alanine  (cytosol)
   Genes: (AOT14_RS12095 and AOT14_RS14980) or AOT14_RS14895 or AOT14_RS04060 or AOT14_RS16225 or AOT14_RS04060

110. 4-Hydroxy-L-glutamate:2-oxoglutarate aminotransferase (rxn02339_c0), EC 2.6.1.23
   2-Oxoglutarate + 4-Hydroxy-L-glutamate <=> L-Glutamate + 4-Hydroxy-2-oxoglutarate  (cytosol)
   Genes: AOT14_RS08165

111. gamma-glutamyltranspeptidase family protein (rxn02792_c0), EC 2.3.2.2
   L-Glutamate + H+ + L-3-Cyanoalanine => H2O + CO2 + gamma-Glutamyl-3-aminopropiononitrile  (cytosol)
   Genes: AOT14_RS03745 and AOT14_RS14090 and AOT14_RS03730 and AOT14_RS08160

112. methionyl aminopeptidase (rxn12644_c0)
   H2O + ala-L-Thr-L <=> L-Alanine + L-Threonine  (cytosol)
   Genes: (AOT14_RS12095 and AOT14_RS14980) or AOT14_RS14895 or AOT14_RS04060 or AOT14_RS16225 or AOT14_RS04060

113. aminopeptidase (rxn12639_c0), EC 3.4.13.18
   H2O + Ala-Gln <=> L-Alanine + L-Glutamine  (cytosol)
   Genes: (AOT14_RS12095 and AOT14_RS14980) or AOT14_RS14895 or AOT14_RS04060 or AOT14_RS16225 or AOT14_RS04060

114. aminopeptidase (rxn12633_c0), EC 3.4.13.18
   H2O + ala-L-asp-L <=> L-Alanine + L-Aspartate  (cytosol)
   Genes: (AOT14_RS12095 and AOT14_RS14980) or AOT14_RS14895 or AOT14_RS04060 or AOT14_RS16225 or AOT14_RS04060

115. aminopeptidase (rxn12642_c0), EC 3.4.13.18
   H2O + Ala-His <=> L-Alanine + L-Histidine  (cytosol)
   Genes: (AOT14_RS12095 and AOT14_RS14980) or AOT14_RS14895 or AOT14_RS04060 or AOT14_RS16225 or AOT14_RS04060

116. methionyl aminopeptidase (rxn12636_c0)
   H2O + H+ + met-L-ala-L <=> L-Alanine + L-Methionine  (cytosol)
   Genes: (AOT14_RS12095 and AOT14_RS14980) or AOT14_RS14895 or AOT14_RS04060 or AOT14_RS16225 or AOT14_RS04060

117. aminopeptidase (rxn12635_c0), EC 3.4.13.18
   H2O + Gly-Met <=> Glycine + L-Methionine  (cytosol)
   Genes: (AOT14_RS12095 and AOT14_RS14980) or AOT14_RS14895 or AOT14_RS04060 or AOT14_RS16225 or AOT14_RS04060

118. Gly-Leu aminopeptidase (rxn12845_c0), EC 3.4.11.2
   H2O + Gly-Leu <=> Glycine + L-Leucine  (cytosol)
   Genes: (AOT14_RS12095 and AOT14_RS14980) or AOT14_RS14895 or AOT14_RS04060 or AOT14_RS16225 or AOT14_RS04060

119. methionyl aminopeptidase (rxn12645_c0)
   H2O + gly-asn-L <=> Glycine + L-Asparagine  (cytosol)
   Genes: (AOT14_RS12095 and AOT14_RS14980) or AOT14_RS14895 or AOT14_RS04060 or AOT14_RS16225 or AOT14_RS04060

120. L-phenylalanine,tetrahydrobiopterin:oxygen oxidoreductase(4-hydroxylating) (rxn04989_c0), EC 1.14.16.1
   O2 + L-Phenylalanine + Tetrahydrobiopterin => L-Tyrosine + 4a-Hydroxytetrahydrobiopterin  (cytosol)
   Genes: AOT14_RS18070

121. 4a-hydroxytetrahydrobiopterin hydro-lyase (rxn03236_c0), EC 4.2.1.96
   4a-Hydroxytetrahydrobiopterin <=> H2O + Dihydrobiopterin  (cytosol)
   Genes: AOT14_RS10730

122. Methyltransferase (rxn11944_c0), EC 2.1.1.-
   S-Adenosyl-L-methionine + Tetrahydropteroyltri-L-glutamate => S-Adenosyl-homocysteine + H+ + 5-Methyltetrahydropteroyltri-L-glutamate  (cytosol)
   Genes: AOT14_RS16745

123. 4-methyl-pentanoyl-ACP:malonyl-[acyl-carrier-protein] C-acyltransferase (decarboxylating) (rxn05413_c0), EC 2.3.1.0
   Malonyl-acyl-carrierprotein- + 4-methyl-pentanoyl-ACP => CO2 + ACP + 6-methyl-3-oxo-heptanoyl-ACP  (cytosol)
   Genes: AOT14_RS05000 and AOT14_RS04975

124. 6-methyl-3-oxo-heptanoyl-ACP:NADP+ oxidoreductase (rxn05414_c0), EC 1.1.1.0
   NADPH + H+ + 6-methyl-3-oxo-heptanoyl-ACP <=> NADP + 6-methyl-3-hydroxy-heptanoyl-ACP  (cytosol)
   Genes: AOT14_RS04990 and AOT14_RS03050 and AOT14_RS00190 and AOT14_RS10775

125. NAD kinase (dTTP) (rxn10060_c0), EC 2.7.1.23
   NAD + TTP <=> NADP + H+ + dTDP  (cytosol)
   Genes: AOT14_RS11175

126. methionyl aminopeptidase (rxn12638_c0)
   H2O + gly-pro-L => Glycine + L-Proline  (cytosol)
   Genes: (AOT14_RS12095 and AOT14_RS14980) or AOT14_RS14895 or AOT14_RS04060 or AOT14_RS16225 or AOT14_RS04060

127. (S)-2-methylbutanoyl-CoA:oxygen 2,3-oxidoreductase (rxn02268_c0), EC 1.3.99.2
   O2 + 2 2-Methylbutyryl-CoA => 2 H2O + 2 Tiglyl-CoA  (cytosol)
   Genes: AOT14_RS11225 and AOT14_RS12980

128. FACOAL150(anteiso) (rxn05248_c0), EC 6.2.1.3
   ATP + CoA + fa4 => PPi + AMP + fa4coa  (cytosol)
   Genes: AOT14_RS03045

129. 6-methyl-heptanoyl-ACP:malonyl-[acyl-carrier-protein] C-acyltransferase (decarboxylating) (rxn05417_c0), EC 2.3.1.0
   Malonyl-acyl-carrierprotein- + 6-methyl-heptanoyl-ACP => CO2 + ACP + 8-methyl-3-oxo-nonanoyl-ACP  (cytosol)
   Genes: AOT14_RS05000 and AOT14_RS04975

130. 8-methyl-3-oxo-nonanoyl-ACP:NADP+ oxidoreductase (rxn05418_c0), EC 1.1.1.0
   NADPH + H+ + 8-methyl-3-oxo-nonanoyl-ACP <=> NADP + 8-methyl-3-hydroxy-nonanoyl-ACP  (cytosol)
   Genes: AOT14_RS04990 and AOT14_RS03050 and AOT14_RS00190 and AOT14_RS10775

131. isopentadecanoyl-Diacylglycerol kinase (rxn10256_c0), EC 2.7.1.107
   ATP + 1,2-Diisopentadecanoyl-sn-glycerol <=> ADP + 1,2-diisopentadecanoyl-sn-glycerol 3-phosphate  (cytosol)
   Genes: AOT14_RS14430

132. isopentadecanoyl-phosphatidate cytidylyltransferase (rxn10223_c0), EC 2.7.7.41
   CTP + 1,2-diisopentadecanoyl-sn-glycerol 3-phosphate <=> PPi + H+ + CDP-1,2-diisopentadecanoylglycerol  (cytosol)
   Genes: AOT14_RS12130

133. isopentadecanoyl-CDPdiacylglycerol:sn-glycerol-3-phosphate 3-phosphatidyltransferase (rxn10262_c0), EC 2.7.8.5
   Glycerol-3-phosphate + CDP-1,2-diisopentadecanoylglycerol <=> CMP + Diisopentadecanoylphosphatidylglycerophosphate  (cytosol)
   Genes: AOT14_RS07485

134. isopentadecanoyl-CDPdiacylglycerol-serine O-phosphatidyltransferase (rxn10229_c0), EC 2.7.8.8
   L-Serine + CDP-1,2-diisopentadecanoylglycerol => CMP + 2 H+ + Diisopentadecanoylphosphatidylserine  (cytosol)
   Genes: AOT14_RS14930 and AOT14_RS08530

135. isopentadecanoyl-phosphatidylserine decarboxylase (rxn10235_c0), EC 4.1.1.65
   2 H+ + Diisopentadecanoylphosphatidylserine <=> CO2 + Diisopentadecanoylphosphatidylethanolamine  (cytosol)
   Genes: AOT14_RS07215

136. NCAIR synthetase and NCAIR mutase (rxn05229_c0)
   ATP + H2CO3 + AIR => ADP + Phosphate + H+ + 5'-Phosphoribosyl-4-carboxy-5-aminoimidazole  (cytosol)
   Genes: AOT14_RS06855 and AOT14_RS06860

137. FMN-dependent monooxygenase (hexanesulfonate) (rxn10067_c0)
   O2 + FMNH2 + hexanesulfonate => H2O + FMN + H+ + Sulfite + hexanal  (cytosol)
   Genes: AOT14_RS13120

138. 4-amino-5-hydroxymethyl-2-methylpyrimidine synthetase (rxn09997_c0)
   H2O + AIR <=> 0.5 O2 + Phosphate + H+ + Glycolaldehyde + Toxopyrimidine  (cytosol)
   Genes: AOT14_RS14080

139. Acetyl-CoA:carbon-dioxide ligase (ADP-forming) (rxn06673_c0), EC 6.4.1.2
   Acetyl-CoA + Carboxybiotin-carboxyl-carrier protein => Malonyl-CoA + Holo-[carboxylase]  (cytosol)
   Genes: AOT14_RS07290 and AOT14_RS12180

140. guanylate kinase (GMP:dATP) (rxn09562_c0)
   H+ + dATP + GMP <=> GDP + dADP  (cytosol)
   Genes: AOT14_RS13845

141. RNA transcription (rxn13784_c0)
   => RNA transcription  (cytosol)
   Genes: AOT14_RS04280 and AOT14_RS07410 and AOT14_RS04125 and AOT14_RS06065 and AOT14_RS04120 and AOT14_RS00830 and AOT14_RS06275 and AOT14_RS18270 and AOT14_RS03525

142. Ferrocytochrome-c:oxygen oxidoreductase (rxn00058_c0), EC 1.7.2.1, 1.9.3.1
   O2 + 4 H+ + 4 Cytochrome c2+ <=> 2 H2O + 4 Cytochrome c3+  (cytosol)
   Genes: AOT14_RS00300 or AOT14_RS06220 or AOT14_RS00305 or AOT14_RS06225 or AOT14_RS06230 or AOT14_RS00315

143. aldehyde dehydrogenase (aminoacetaldehyde, NAD) (rxn05735_c0)
   H2O + NAD + Aminoacetaldehyde => NADH + Glycine + 2 H+  (cytosol)
   Genes: AOT14_RS10910

144. aminopeptidase (rxn12643_c0), EC 3.4.13.18
   H2O + Ala-Leu => L-Alanine + L-Leucine  (cytosol)
   Genes: (AOT14_RS12095 and AOT14_RS14980) or AOT14_RS14895 or AOT14_RS04060 or AOT14_RS16225 or AOT14_RS04060

145. FACOAL170(anteiso) (rxn05251_c0), EC 6.2.1.3
   ATP + CoA + fa12 => PPi + AMP + fa12coa  (cytosol)
   Genes: AOT14_RS03045

146. 2-octaprenyl-6-methoxyphenol hydroxylase (rxn12224_c0)
   O2 + 2-Octaprenyl-6-methoxyphenol => H2O + 2-Octaprenyl-6-methoxy-1,4-benzoquinone  (cytosol)
   Genes: AOT14_RS14345

147. Protein biosynthesis (rxn13782_c0)
   => Protein biosynthesis  (cytosol)
   Genes: AOT14_RS04225 and AOT14_RS11095 and AOT14_RS05880 and AOT14_RS06055 and AOT14_RS04115 and AOT14_RS10865 and AOT14_RS10655 and AOT14_RS02705 and AOT14_RS04160 and AOT14_RS18275 and AOT14_RS16315 and AOT14_RS04275 and AOT14_RS02795 and AOT14_RS04210 and AOT14_RS09915 and AOT14_RS04165 and AOT14_RS04135 and AOT14_RS05375 and AOT14_RS06975 and AOT14_RS04195 and AOT14_RS00765 and AOT14_RS17495 and AOT14_RS07785 and AOT14_RS10180 and AOT14_RS04245 and AOT14_RS04110 and AOT14_RS04240 and AOT14_RS04270 and AOT14_RS04185 and AOT14_RS05915 and AOT14_RS06970 and AOT14_RS11080 and AOT14_RS06960 and AOT14_RS04105 and AOT14_RS04970 and AOT14_RS04230 and AOT14_RS04220 and AOT14_RS04200 and AOT14_RS04235 and AOT14_RS11890 and AOT14_RS11075 and AOT14_RS05900 and AOT14_RS12100 and AOT14_RS17850 and AOT14_RS04265 and AOT14_RS14910 and AOT14_RS04155 and AOT14_RS06965 and AOT14_RS04255 and AOT14_RS15375 and AOT14_RS04170 and AOT14_RS04285 and AOT14_RS05885 and AOT14_RS11705 and AOT14_RS06070 and AOT14_RS04180 and AOT14_RS11805 and AOT14_RS12425 and AOT14_RS11085 and AOT14_RS04250 and AOT14_RS06950 and AOT14_RS04175 and AOT14_RS00370 and AOT14_RS17855 and AOT14_RS07430 and AOT14_RS04190 and AOT14_RS13815 and AOT14_RS15380 and AOT14_RS04205 and AOT14_RS17500 and AOT14_RS11545 and AOT14_RS04215 and AOT14_RS04130

148. 12-methyl-tridecanoyl-ACP:malonyl-[acyl-carrier-protein] C-acyltransferase (decarboxylating) (rxn05429_c0), EC 2.3.1.0
   Malonyl-acyl-carrierprotein- + 12-methyl-tridecanoyl-ACP => CO2 + ACP + 14-methyl-3-oxo-pentadecanoyl-ACP  (cytosol)
   Genes: AOT14_RS05000 and AOT14_RS04975

149. 14-methyl-3-oxo-pentadecanoyl-ACP:NADP+ oxidoreductase (rxn05430_c0), EC 1.1.1.0
   NADPH + H+ + 14-methyl-3-oxo-pentadecanoyl-ACP <=> NADP + 14-methyl-3-hydroxy-pentadecanoyl-ACP  (cytosol)
   Genes: AOT14_RS04990 and AOT14_RS03050 and AOT14_RS00190 and AOT14_RS10775

150. isohexadecanoyl-Diacylglycerol kinase (rxn10258_c0), EC 2.7.1.107
   ATP + 1,2-Diisohexadecanoyl-sn-glycerol <=> ADP + 1,2-diisohexadecanoyl-sn-glycerol 3-phosphate  (cytosol)
   Genes: AOT14_RS14430

151. isohexadecanoyl-phosphatidate cytidylyltransferase (rxn10225_c0), EC 2.7.7.41
   CTP + 1,2-diisohexadecanoyl-sn-glycerol 3-phosphate <=> PPi + H+ + CDP-1,2-diisohexadecanoylglycerol  (cytosol)
   Genes: AOT14_RS12130

152. isohexadecanoyl-CDPdiacylglycerol-serine O-phosphatidyltransferase (rxn10231_c0), EC 2.7.8.8
   L-Serine + CDP-1,2-diisohexadecanoylglycerol => CMP + 2 H+ + Diisohexadecanoylphosphatidylserine  (cytosol)
   Genes: AOT14_RS14930 and AOT14_RS08530

153. isohexadecanoyl-phosphatidylserine decarboxylase (rxn10237_c0), EC 4.1.1.65
   2 H+ + Diisohexadecanoylphosphatidylserine <=> CO2 + Diisohexadecanoylphosphatidylethanolamine  (cytosol)
   Genes: AOT14_RS07215

154. isohexadecanoyl-CDPdiacylglycerol:sn-glycerol-3-phosphate 3-phosphatidyltransferase (rxn10264_c0), EC 2.7.8.5
   Glycerol-3-phosphate + CDP-1,2-diisohexadecanoylglycerol <=> CMP + Diisohexadecanoylphosphatidylglycerophosphate  (cytosol)
   Genes: AOT14_RS07485

155. Adenosine 3',5'-bisphosphate 3'-phosphohydrolase (rxn00137_c0), EC 3.1.3.7
   H2O + Adenosine 3-5-bisphosphate => Phosphate + AMP  (cytosol)
   Genes: AOT14_RS13045

156. FMNH2-dependent monooxygenase (butanesulfonate) (rxn08470_c0), EC 1.14.14.5
   O2 + FMNH2 + butanesulfonate => H2O + FMN + H+ + Sulfite + Butanal  (cytosol)
   Genes: AOT14_RS13120

157. ATP:D-fructose 6-phosphotransferase (rxn00547_c0), EC 2.7.1.1, 2.7.1.4
   ATP + D-Fructose <=> ADP + H+ + D-fructose-6-phosphate  (cytosol)
   Genes: AOT14_RS00630

158. D-mannose-6-phosphate aldose-ketose-isomerase (rxn00559_c0), EC 5.3.1.8
   D-mannose-6-phosphate <=> D-fructose-6-phosphate  (cytosol)
   Genes: AOT14_RS03450 and AOT14_RS03100 and AOT14_RS02450

159. D-glucose-6-phosphate aldose-ketose-isomerase (rxn00558_c0), EC 5.3.1.9
   D-glucose-6-phosphate <=> D-fructose-6-phosphate  (cytosol)
   Genes: AOT14_RS10935

160. 2-Acetolactate methylmutase (rxn02187_c0), EC 5.4.99.3
   ALCTT <=> 2-Oxo-3-hydroxyisovalerate  (cytosol)
   Genes: AOT14_RS14175

161. 3-Oxooctodecanoyl-ACP:malonyl-[acyl-carrier-protein] C-acyltransferase (decarboxylating) (rxn05460_c0), EC 2.3.1.0
   hexadecanoyl-acp + Malonyl-acyl-carrierprotein- => CO2 + ACP + 3-Oxooctodecanoyl-ACP  (cytosol)
   Genes: AOT14_RS05000 and AOT14_RS04975

162. 3-Hydroxyoctodecanoyl-ACP:NADP+ oxidoreductase (rxn05461_c0), EC 1.1.1.0
   NADPH + H+ + 3-Oxooctodecanoyl-ACP <=> NADP + 3-Hydroxyoctodecanoyl-ACP  (cytosol)
   Genes: AOT14_RS04990 and AOT14_RS03050 and AOT14_RS00190 and AOT14_RS10775

163. rxn04132 (rxn04132_c0)
   H2O + 5-Hydroxyisourate => CO2 + H+ + (R)-Allantoin  (cytosol)

164. anteisopentadecanoyl-Diacylglycerol kinase (rxn10257_c0), EC 2.7.1.107
   ATP + 1,2-Dianteisopentadecanoyl-sn-glycerol <=> ADP + 1,2-dianteisopentadecanoyl-sn-glycerol 3-phosphate  (cytosol)
   Genes: AOT14_RS14430

165. anteisopentadecanoyl-phosphatidate cytidylyltransferase (rxn10224_c0), EC 2.7.7.41
   CTP + 1,2-dianteisopentadecanoyl-sn-glycerol 3-phosphate <=> PPi + H+ + CDP-1,2-dianteisopentadecanoylglycerol  (cytosol)
   Genes: AOT14_RS12130

166. anteisopentadecanoyl-CDPdiacylglycerol-serine O-phosphatidyltransferase (rxn10230_c0), EC 2.7.8.8
   L-Serine + CDP-1,2-dianteisopentadecanoylglycerol => CMP + 2 H+ + Dianteisopentadecanoylphosphatidylserine  (cytosol)
   Genes: AOT14_RS14930 and AOT14_RS08530

167. anteisopentadecanoyl-phosphatidylserine decarboxylase (rxn10236_c0), EC 4.1.1.65
   2 H+ + Dianteisopentadecanoylphosphatidylserine <=> CO2 + Dianteisopentadecanoylphosphatidylethanolamine  (cytosol)
   Genes: AOT14_RS07215

168. anteisopentadecanoyl-CDPdiacylglycerol:sn-glycerol-3-phosphate 3-phosphatidyltransferase (rxn10263_c0), EC 2.7.8.5
   Glycerol-3-phosphate + CDP-1,2-dianteisopentadecanoylglycerol <=> CMP + Dianteisopentadecanoylphosphatidylglycerophosphate  (cytosol)
   Genes: AOT14_RS07485

169. FACOAL140(ISO) (rxn05247_c0), EC 6.2.1.3
   ATP + CoA + fa1 => PPi + AMP + fa1coa  (cytosol)
   Genes: AOT14_RS03045

170. beta-glucosidase (methyl-alpha-D-glucoside) (rxn09978_c0), EC 3.2.1.21
   H2O + alpha-Methyl-D-glucoside <=> D-Glucose + Methanol  (cytosol)
   Genes: AOT14_RS00390

171. beta-glucosidase (rxn09979_c0), EC 3.2.1.21
   H2O + beta-Methylglucoside <=> D-Glucose + Methanol  (cytosol)
   Genes: AOT14_RS00390

172. Glycerone phosphate phosphohydrolase (alkaline optimum) (rxn00743_c0), EC 3.1.3.1, 3.1.3.2
   H2O + Glycerone-phosphate => Phosphate + Glycerone  (cytosol)
   Genes: AOT14_RS11700

173. glycerol-3-phosphate: acyl-coa acyltransferase (16:0) (rxn10202_c0), EC 2.3.1.15
   H+ + Glycerol-3-phosphate + Palmitoyl-CoA => CoA + 1-hexadecanoyl-sn-glycerol 3-phosphate  (cytosol)
   Genes: AOT14_RS17940

174. FACOAL170(ISO) (rxn05252_c0), EC 6.2.1.3
   ATP + CoA + fa11 => PPi + AMP + fa11coa  (cytosol)
   Genes: AOT14_RS03045

175. FACOAL150(ISO) (rxn05249_c0), EC 6.2.1.3
   ATP + CoA + fa3 => PPi + AMP + fa3coa  (cytosol)
   Genes: AOT14_RS03045

176. Dihydrolipoamide:NAD+ oxidoreductase (rxn01241_c0), EC 1.8.1.4
   NAD + Dihydrolipoamide <=> NADH + H+ + Lipoamide  (cytosol)
   Genes: AOT14_RS11370 or AOT14_RS01470

177. rxn04133 (rxn04133_c0)
   H2O + 5-Hydroxyisourate => CO2 + H+ + Allantoin  (cytosol)

178. Acetamide amidohydrolase (rxn00231_c0), EC 3.5.1.4
   H2O + Acetamide => NH3 + Acetate  (cytosol)
   Genes: AOT14_RS07960 and AOT14_RS10670

179. 8-methyl-nonanoyl-ACP:malonyl-[acyl-carrier-protein] C-acyltransferase (decarboxylating) (rxn05421_c0), EC 2.3.1.0
   Malonyl-acyl-carrierprotein- + 8-methyl-nonanoyl-ACP => CO2 + ACP + 10-methyl-3-oxo-undecanoyl-ACP  (cytosol)
   Genes: AOT14_RS05000 and AOT14_RS04975

180. 10-methyl-3-oxo-undecanoyl-ACP:NADP+ oxidoreductase (rxn05422_c0), EC 1.1.1.0
   NADPH + H+ + 10-methyl-3-oxo-undecanoyl-ACP <=> NADP + 10-methyl-3-hydroxy-undecanoyl-ACP  (cytosol)
   Genes: AOT14_RS04990 and AOT14_RS03050 and AOT14_RS00190 and AOT14_RS10775

181. protein-dithiol:NADP+ oxidoreductase (rxn06526_c0), EC 1.8.1.8
   NADP + Protein dithiol <=> NADPH + H+ + Protein disulfide  (cytosol)
   Genes: AOT14_RS15200

182. 2-Methylpropanoyl-CoA:oxygen 2,3-oxidoreductase (rxn01923_c0), EC 1.3.99.2
   O2 + 2 Isobutyryl-CoA => 2 H2O + 2 Methacrylyl-CoA  (cytosol)
   Genes: AOT14_RS11225 and AOT14_RS12980

183. isotetradecanoyl-Diacylglycerol kinase (rxn10255_c0), EC 2.7.1.107
   ATP + 1,2-Diisotetradecanoyl-sn-glycerol <=> ADP + 1,2-diisotetradecanoyl-sn-glycerol 3-phosphate  (cytosol)
   Genes: AOT14_RS14430

184. isotetradecanoyl-phosphatidate cytidylyltransferase (rxn10222_c0), EC 2.7.7.41
   CTP + 1,2-diisotetradecanoyl-sn-glycerol 3-phosphate <=> PPi + H+ + CDP-1,2-diisotetradecanoylglycerol  (cytosol)
   Genes: AOT14_RS12130

185. isotetradecanoyl-CDPdiacylglycerol-serine O-phosphatidyltransferase (rxn10228_c0), EC 2.7.8.8
   L-Serine + CDP-1,2-diisotetradecanoylglycerol => CMP + 2 H+ + Diisotetradecanoylphosphatidylserine  (cytosol)
   Genes: AOT14_RS14930 and AOT14_RS08530

186. isotetradecanoyl-phosphatidylserine decarboxylase (rxn10234_c0), EC 4.1.1.65
   2 H+ + Diisotetradecanoylphosphatidylserine <=> CO2 + Diisotetradecanoylphosphatidylethanolamine  (cytosol)
   Genes: AOT14_RS07215

187. isotetradecanoyl-CDPdiacylglycerol:sn-glycerol-3-phosphate 3-phosphatidyltransferase (rxn10261_c0), EC 2.7.8.5
   Glycerol-3-phosphate + CDP-1,2-diisotetradecanoylglycerol <=> CMP + Diisotetradecanoylphosphatidylglycerophosphate  (cytosol)
   Genes: AOT14_RS07485

188. 10-methyl-undecanoyl-ACP:malonyl-[acyl-carrier-protein] C-acyltransferase (decarboxylating) (rxn05425_c0), EC 2.3.1.0
   Malonyl-acyl-carrierprotein- + 10-methyl-undecanoyl-ACP => CO2 + ACP + 12-methyl-3-oxo-tridecanoyl-ACP  (cytosol)
   Genes: AOT14_RS05000 and AOT14_RS04975

189. 12-methyl-3-oxo-tridecanoyl-ACP:NADP+ oxidoreductase (rxn05426_c0), EC 1.1.1.0
   NADPH + H+ + 12-methyl-3-oxo-tridecanoyl-ACP <=> NADP + 12-methyl-3-hydroxy-tridecanoyl-ACP  (cytosol)
   Genes: AOT14_RS04990 and AOT14_RS03050 and AOT14_RS00190 and AOT14_RS10775

190. menaquinone biosynthesis protein-related (rxn04675_c0), EC 2.5.1.64, 4.1.1.71, 4.1.3.-
   2-Oxoglutarate + H+ + Isochorismate => CO2 + Pyruvate + SHCHC  (cytosol)

191. 2-Acetolactate pyruvate-lyase (carboxylating) (rxn02185_c0), EC 2.2.1.6
   TPP + ALCTT <=> Pyruvate + 2-Hydroxyethyl-ThPP  (cytosol)
   Genes: AOT14_RS14180 and AOT14_RS14185

192. (S)-2-Aceto-2-hydroxybutanoate pyruvate-lyase (carboxylating) (rxn03194_c0), EC 2.2.1.6
   2-Oxobutyrate + 2-Hydroxyethyl-ThPP <=> TPP + 2-Aceto-2-hydroxybutanoate  (cytosol)
   Genes: AOT14_RS14180 and AOT14_RS14185

193. peptide-methionine:thioredoxin-disulfide S-oxidoreductase (rxn07438_c0), EC 1.8.4.12
   H2O + trdox + Peptide-L-methionine <=> trdrd + Peptide-L-methionine (R)-S-oxide  (cytosol)
   Genes: AOT14_RS01365 and AOT14_RS04360 and AOT14_RS02470

194. hydrogen peroxide reductase (thioredoxin) (rxn09296_c0), EC 1.11.1.-
   H2O2 + trdrd => 2 H2O + trdox  (cytosol)
   Genes: AOT14_RS00555 and AOT14_RS15180